Path2Models BMID000000140469: Ascorbate and aldarate metabolism
Organism: Synechocystis sp. PCC 6803
3 reactions and 3 genes.
The model assigns no subsystems; reactions are grouped by the KEGG pathway of their KEGG reaction, so a group may be only a fragment of its pathway. Arrows are two-way because the pipeline did not curate directions.

- H2O + NADP(+) + 2,5-dioxopentanoate <-> 2 H(+) + 2-oxoglutarate + NADPH in the intracellular. 2,5-dioxopentanoate:NADP+ 5-oxidoreductase (EC 1.2.1.-, 1.2.1.26, 1.2.1.3), encoded by slr0091.
- H2O + UDP-D-glucose(2-) + 2 NAD(+) <-> 3 H(+) + 2 NADH(2-) + UDP-alpha-D-glucuronate(3-) in the intracellular. UDP-glucose:NAD+ 6-oxidoreductase (EC 1.1.1.22), encoded by slr1299 or MetaCyc_GJOT_276_MONOMER.
- 3 H(+) + NADH(2-) + D-glucarate <-> D-glucurono-6,3-lactone + 2 H2O + NAD(+) in the intracellular. D-Glucuronolactone:NAD+ oxidoreductase (EC 1.2.1.3), encoded by slr0091.